Generated by homology with MetaCyc database (JunGeng/Microbiota-D3), a genome-scale metabolic model of Roseburia intestinalis: subsystems with one or two reactions (part 4 of 4)

L-lysine biosynthesis V
- ATP + C-terminal-L-glutamyl-gamma-L-alpha-aminoadipate(3-) -> ADP + C-terminal-L-glutamyl-gamma-L-alpha-aminoadipate 6-phosphate(4-) in the system. [LysW]-L-L-2-aminoadipate 6-kinase;[LysW]-L-2aminoadipate 6-kinase;[LysW]-L-2-aminoadipate 6-kinase, encoded by WP_006858404.1.
- C-terminal-L-glutamyl-gamma-L-alpha-aminoadipate 6-phosphate(4-) + NADPH + H+ -> C-terminal-L-glutamyl-gamma-L-alpha-aminoadipate semialdehyde(2-) + NADP+ + phosphate in the system. [LysW]-L-2-aminoadipate 6-phosphate reductase, encoded by WP_044999422.1.

CDP-diacylglycerol biosynthesis II
- Acyl-[acyl-carrier protein] + ACYL-SN-GLYCEROL-3P -> Acyl carrier protein + 1-acyl-2-hexadecenoyl-sn-glycero-3-phosphate in the system. 1-acylglycerol-3-phosphate acyltransferase;lysophosphatidate acyltransferase;acyl-[acp]:1-acyl-sn-glycerol-3-phosphate 2-O-acyltransferase;1-acyl-sn-gylcerol-3-phosphate acyl transferase (EC 2.3.1.51), encoded by WP_006856404.1.

cis-zeatin biosynthesis
- dimethylallyl diphosphate + 16S -rRNA adenine -> 2-methylthio-N-dimethylallyladenosine37 in tRNA + diphosphate in the system. tRNA dimethylallyltransferase (EC 2.5.1.75), encoded by WP_006858321.1.

indole-3-acetate activation I
- indole-3-acetyl-L-alanine + H2O -> (indol-3-yl)acetate + L-alanine in the system. indole-3-acetyl-L-alanine hydrolase, encoded by WP_006858425.1.

NAD/NADP-NADH/NADPH cytosolic interconversion (yeast)
- NADP+ + D-threo-isocitrate <-> 2-oxoglutarate + CO2 + NADPH in the system. isocitrate dehydrogenase;NADP-dependent isocitrate dehydrogenase;NADP+-dependent isocitrate dehydrogenase (EC 1.1.1.42), encoded by WP_015560519.1.
- ATP + NAD+ -> ADP + NADP+ + H+ in the system. NAD kinase;NAD(+) kinase (EC 2.7.1.23), encoded by WP_006857653.1.

L-homomethionine biosynthesis
- 5-(methylsulfanyl)-2-oxopentanoate + Amino-Acids-20 <-> 2-Oxo-carboxylates + L-homomethionine in the system. 2-oxo-5-methylthiopentanoate aminotransferase, encoded by WP_006858225.1.

poly(3-O-beta-D-glucopyranosyl-N-acetylgalactosamine 1-phosphate) wall teichoic acid biosynthesis
- ->. poly(3-O-beta-D-glucopyranosyl-N-acetylgalactosamine 1-phosphate) teichoic acid transporter, encoded by WP_006856649.1 or WP_006856688.1.
- N-acetyl-alpha-D-glucosaminyldiphospho-ditrans,octacis-undecaprenol + UDP-N-acetyl-alpha-D-mannosamine -> ManNAc-GlcNAc-PP-undecaprenol + H+ + UDP in the system. N-acetylglucosaminyldiphosphoundecaprenol N-acetyl-beta-D-mannosaminyltransferase;UDP-N-acetylmannosamine transferase (EC 2.4.1.187), encoded by WP_006855895.1.

peptidoglycan cross-bridge biosynthesis II (E. faecium)
- ammonium + ATP + ditrans,octacis-undecaprenyldiphospho-N-acetyl-(N-acetylglucosaminyl)muramoyl-L-alanyl-gamma-D-isoglutaminyl-N-(beta-D-asparatyl)-L-lysyl-D-alanyl-D-alanine -> AMP + ditrans,octacis-undecaprenyldiphospho-N-acetyl-(N-acetylglucosaminyl)muramoyl-L-alanyl-gamma-D-isoglutaminyl-N-(beta-D-asparaginyl)-L-lysyl-D-alanyl-D-alanine + diphosphate + H+ in the system. asparagine synthase, encoded by WP_006855894.1.

2-methylcitrate cycle I
- oxaloacetate + propanoyl-CoA + H2O <-> coenzyme A + (2S,3S)-2-methylcitrate + H+ in the system. 2-methylcitrate synthase (EC 2.3.3.5), encoded by WP_044999426.1.

2-methylcitrate cycle II
- oxaloacetate + propanoyl-CoA + H2O <-> coenzyme A + (2S,3S)-2-methylcitrate + H+ in the system. 2-methylcitrate synthase (EC 2.3.3.5), encoded by WP_044999426.1.

fructose degradation
- ATP + beta-D-fructofuranose 1-phosphate -> ADP + beta-D-fructose 1,6-bisphosphate + H+ in the system. 1-phosphofructokinase (EC 2.7.1.56), encoded by WP_015521812.1.

caffeoylglucarate biosynthesis
- ATP + coenzyme A + trans-caffeate -> AMP + trans-caffeoyl-CoA + diphosphate in the system. trans-caffeate--CoA ligase;trans-caffeate:CoA ligase;trans-caffeate coenzyme A ligase;caffeoyl-CoA synthetase;caffeate-CoA ligase (EC 6.2.1.12), encoded by WP_134523544.1.

suberin monomers biosynthesis
- ATP + coenzyme A + trans-caffeate -> AMP + trans-caffeoyl-CoA + diphosphate in the system. trans-caffeate--CoA ligase;trans-caffeate:CoA ligase;trans-caffeate coenzyme A ligase;caffeoyl-CoA synthetase;caffeate-CoA ligase (EC 6.2.1.12), encoded by WP_134523544.1.

trans-caffeate degradation (aerobic)
- ATP + coenzyme A + trans-caffeate -> AMP + trans-caffeoyl-CoA + diphosphate in the system. trans-caffeate--CoA ligase;trans-caffeate:CoA ligase;trans-caffeate coenzyme A ligase;caffeoyl-CoA synthetase;caffeate-CoA ligase (EC 6.2.1.12), encoded by WP_134523544.1.

Fe(II) oxidation
- NADH + H+ + UQ <-> NAD+ + UQH2 in the system. NADH:ubiquinone oxidoreductase (H+-transporting);NADH dehydrogenase;NADH-ubiquinone oxidoreductase;proton-translocating NADH-quinone oxidoreductase (EC 7.1.1.2), encoded by WP_006856218.1.

NAD/NADH phosphorylation and dephosphorylation
- NADH + H+ + UQ <-> NAD+ + UQH2 in the system. NADH:ubiquinone oxidoreductase (H+-transporting);NADH dehydrogenase;NADH-ubiquinone oxidoreductase;proton-translocating NADH-quinone oxidoreductase (EC 7.1.1.2), encoded by WP_006856218.1.
- ATP + NAD+ -> ADP + NADP+ + H+ in the system. NAD kinase;NAD(+) kinase (EC 2.7.1.23), encoded by WP_006857653.1.

NADH to cytochrome bd oxidase electron transfer I
- NADH + H+ + UQ <-> NAD+ + UQH2 in the system. NADH:ubiquinone oxidoreductase (H+-transporting);NADH dehydrogenase;NADH-ubiquinone oxidoreductase;proton-translocating NADH-quinone oxidoreductase (EC 7.1.1.2), encoded by WP_006856218.1.

NADH to cytochrome bo oxidase electron transfer I
- NADH + H+ + UQ <-> NAD+ + UQH2 in the system. NADH:ubiquinone oxidoreductase (H+-transporting);NADH dehydrogenase;NADH-ubiquinone oxidoreductase;proton-translocating NADH-quinone oxidoreductase (EC 7.1.1.2), encoded by WP_006856218.1.

aerobic respiration I (cytochrome c)
- NADH + H+ + UQ <-> NAD+ + UQH2 in the system. NADH:ubiquinone oxidoreductase (H+-transporting);NADH dehydrogenase;NADH-ubiquinone oxidoreductase;proton-translocating NADH-quinone oxidoreductase (EC 7.1.1.2), encoded by WP_006856218.1.

aerobic respiration III (alternative oxidase pathway)
- NADH + H+ + UQ <-> NAD+ + UQH2 in the system. NADH:ubiquinone oxidoreductase (H+-transporting);NADH dehydrogenase;NADH-ubiquinone oxidoreductase;proton-translocating NADH-quinone oxidoreductase (EC 7.1.1.2), encoded by WP_006856218.1.

linezolid resistance
- 23S-rRNA-adenine-2503 + 2 Reduced-2Fe-2S-Ferredoxins + 2 S-Adenosyl-L-methionine -> 23S-rRNA-8-methyladenine2503 + S-adenosyl-L-homocysteine + 5'-deoxyadenosine + L-methionine + 2 Oxidized-2Fe-2S-Ferredoxins in the system. 23S rRNA (adenine2503-C8)-methyltransferase (EC 2.1.1.224), encoded by WP_004607971.1.

ATP biosynthesis
- ATP + H2O <-> ADP + H+ + phosphate in the system. ATP synthase;H+-translocating V-ATPase;ATP hydrolase (EC 7.1.2.2), encoded by WP_006855266.1 or WP_006855267.1 or WP_006855268.1 or WP_006855664.1 or WP_006857495.1 or WP_006857771.1 or WP_006857772.1 or WP_006857773.1.

adenosylcobalamin salvage from cobalamin
- 2 CPD-20904 + Reduced-Flavoproteins -> 2 CPD-20905 + Oxidized-Flavoproteins + 2 H+ in the system. cob(II)alamin reductase, encoded by WP_006858037.1.

cobalamin salvage (eukaryotic)
- 2 CPD-20904 + Reduced-Flavoproteins -> 2 CPD-20905 + Oxidized-Flavoproteins + 2 H+ in the system. cob(II)alamin reductase, encoded by WP_006858037.1.

nickel cofactor biosynthesis
- pyridin-1-ium-3,5-bisthiocarboxylate mononucleotide + Ni2+ -> pyridin-1-ium-3-thioamide-5-thiocarboxylate mononucleotide Ni pincer complex + 2 H+ in the system. pyridinium-3,5-bisthiocarboxylic acid mononucleotide nickel chelatase (EC 4.99.1.12), encoded by WP_006855984.1.
- nicotinate adenine dinucleotide + hydrogencarbonate -> AMP + pyridin-1-ium-3,5-dicarboxylate mononucleotide + 2 H+ in the system. pyridinium-3,5-biscarboxylic acid mononucleotide synthase (EC 2.5.1.143), encoded by WP_015520509.1.

phosphinothricin tripeptide biosynthesis
- N-acetylphosphinothricin tripeptide + H2O -> acetate + bialaphos in the system. N-acetylphophinothricin tripeptide acetyl hydrolase, encoded by WP_006856444.1. PMID 15574905.

protein N-glycosylation processing phase (plants and animals)
- Glc2Man9GlcNAc2-proteins + H2O -> alpha-D-glucopyranose + GlcMan9GlcNAc2-proteins in the system. Glc2Man9GlcNAc2 alpha-1,3-glucosidase (EC 3.2.1.207), encoded by WP_044998757.1.
- GlcMan9GlcNAc2-proteins + H2O -> alpha-D-glucopyranose + Man9GlcNAc2-proteins in the system. Glc1Man9GlcNAc2 alpha-1,3-glucosidase (EC 3.2.1.207), encoded by WP_044998757.1.

protein N-glycosylation processing phase (yeast)
- Glc2Man9GlcNAc2-proteins + H2O -> alpha-D-glucopyranose + GlcMan9GlcNAc2-proteins in the system. Glc2Man9GlcNAc2 alpha-1,3-glucosidase (EC 3.2.1.207), encoded by WP_044998757.1.
- GlcMan9GlcNAc2-proteins + H2O -> alpha-D-glucopyranose + Man9GlcNAc2-proteins in the system. Glc1Man9GlcNAc2 alpha-1,3-glucosidase (EC 3.2.1.207), encoded by WP_044998757.1.

cellulose degradation II (fungi)
- beta-D-cellobiose + H2O -> 2 D-Glucose in the system. cellobiose beta-glucosidase (EC 3.2.1.21), encoded by WP_006858186.1.

alginate biosynthesis II (bacterial)
- ->. acetyl donor transporter, encoded by WP_006855818.1 or WP_006858109.1 or WP_006858135.1.

S-methyl-5'-thioadenosine degradation III
- S-methyl-5'-thioadenosine + H+ + H2O -> S-methyl-5'-thioinosine + ammonium in the system. 5-methylthioadenosine deaminase;S-methyl-5'-thioadenosine deaminase (EC 3.5.4.31), encoded by WP_006856192.1.

poly(ribitol phosphate) wall teichoic acid biosynthesis I (B. subtilis)
- ATP + H2O -> ADP + H+ + phosphate in the system. teichoic acid transporter, encoded by WP_006856648.1 or WP_006856664.1 or WP_006856687.1.
- N-acetyl-alpha-D-glucosaminyldiphospho-ditrans,octacis-undecaprenol + UDP-N-acetyl-alpha-D-mannosamine -> ManNAc-GlcNAc-PP-undecaprenol + H+ + UDP in the system. N-acetylglucosaminyldiphosphoundecaprenol N-acetyl-beta-D-mannosaminyltransferase;UDP-N-acetylmannosamine transferase (EC 2.4.1.187), encoded by WP_006855895.1.

poly(glycerol phosphate) wall teichoic acid biosynthesis
- ATP + H2O -> ADP + H+ + phosphate in the system. poly(glycerol phosphate) teichoic acid transporter, encoded by WP_006856649.1 or WP_006856688.1.
- N-acetyl-alpha-D-glucosaminyldiphospho-ditrans,octacis-undecaprenol + UDP-N-acetyl-alpha-D-mannosamine -> ManNAc-GlcNAc-PP-undecaprenol + H+ + UDP in the system. N-acetylglucosaminyldiphosphoundecaprenol N-acetyl-beta-D-mannosaminyltransferase;UDP-N-acetylmannosamine transferase (EC 2.4.1.187), encoded by WP_006855895.1.

L-ascorbate degradation I (bacterial, anaerobic)
- L-ribulose 5-phosphate <-> D-xylulose 5-phosphate in the system. L-ribulose-5-phosphate 4-epimerase (EC 5.1.3.4), encoded by WP_006858095.1.

L-ascorbate degradation II (bacterial, aerobic)
- L-ribulose 5-phosphate <-> D-xylulose 5-phosphate in the system. L-ribulose-5-phosphate 4-epimerase (EC 5.1.3.4), encoded by WP_006858095.1.

L-lyxose degradation
- L-ribulose 5-phosphate <-> D-xylulose 5-phosphate in the system. L-ribulose-5-phosphate 4-epimerase (EC 5.1.3.4), encoded by WP_006858095.1.

L-cysteine biosynthesis VI (from L-methionine)
- S-ribosyl-L-homocysteine -> autoinducer 2 + L-homocysteine in the system. S-ribosylhomocysteine lyase (EC 4.4.1.21), encoded by WP_006857934.1.
- L-cysteine + O-succinyl-L-homoserine <-> L-cystathionine + H+ + succinate in the system. cystathionine gamma-synthase;cystathionine gamma-lyase;O-succinylhomoserine(thiol)-lyase (EC 2.5.1.48), encoded by WP_006857946.1.

S-adenosyl-L-methionine cycle I
- S-ribosyl-L-homocysteine -> autoinducer 2 + L-homocysteine in the system. S-ribosylhomocysteine lyase (EC 4.4.1.21), encoded by WP_006857934.1.

autoinducer AI-2 biosynthesis I
- S-ribosyl-L-homocysteine -> autoinducer 2 + L-homocysteine in the system. S-ribosylhomocysteine lyase (EC 4.4.1.21), encoded by WP_006857934.1.

autoinducer AI-2 biosynthesis II (Vibrio)
- S-ribosyl-L-homocysteine -> autoinducer 2 + L-homocysteine in the system. S-ribosylhomocysteine lyase (EC 4.4.1.21), encoded by WP_006857934.1.

5,6-dimethylbenzimidazole biosynthesis I (aerobic)
- ATP + riboflavin -> ADP + FMN + H+ in the system. riboflavin kinase (EC 2.7.1.26), encoded by WP_006858057.1.

roseoflavin biosynthesis
- ATP + riboflavin -> ADP + FMN + H+ in the system. riboflavin kinase (EC 2.7.1.26), encoded by WP_006858057.1.

6-methylpretetramide biosynthesis
- ATP + L-glutamine + malonyl-CoA + H2O -> AMP + malonamoyl-CoA + L-glutamate + diphosphate + H+ in the system. malonamoyl-CoA synthetase, encoded by WP_044999414.1.

pyridoxal 5'-phosphate biosynthesis II
- aldehydo-D-ribose 5-phosphate + D-glyceraldehyde 3-phosphate + L-glutamine -> L-glutamate + H+ + pyridoxal 5'-phosphate + phosphate + 3 H2O in the system. pyridoxal 5'-phosphate synthase (EC 4.3.3.6), encoded by WP_006857384.1.

D-arabitol degradation
- ATP + D-xylulose -> ADP + H+ + D-xylulose 5-phosphate in the system. D-xylulokinase;xylulose kinase;D-xyulokinase;D-xylulose kinase (EC 2.7.1.17), encoded by WP_006858126.1.

D-xylose degradation I
- ATP + D-xylulose -> ADP + H+ + D-xylulose 5-phosphate in the system. D-xylulokinase;xylulose kinase;D-xyulokinase;D-xylulose kinase (EC 2.7.1.17), encoded by WP_006858126.1.

xylitol degradation
- ATP + D-xylulose -> ADP + H+ + D-xylulose 5-phosphate in the system. D-xylulokinase;xylulose kinase;D-xyulokinase;D-xylulose kinase (EC 2.7.1.17), encoded by WP_006858126.1.

xanthine and xanthosine salvage
- phosphate + xanthosine -> alpha-D-ribose-1-phosphate + xanthine in the system. xanthosine phosphorylase;purine nucleoside phosphorylase (EC 2.4.2.1), encoded by WP_006856193.1. PMID 11337031, 12180982.

pyrimidine nucleobases salvage I
- 5-phospho-alpha-D-ribose 1-diphosphate + uracil -> diphosphate + UMP in the system. uracil phosphoribosyltransferase (EC 2.4.2.9), encoded by WP_015561153.1.

UDP-alpha-D-glucuronate biosynthesis (from UDP-glucose)
- UDP-alpha-D-glucose + 2 NAD+ + H2O -> 2 NADH + 3 H+ + UDP-alpha-D-glucuronate in the system. UDP-glucose 6-dehydrogenase;UDP-glucose dehydrogenase (EC 1.1.1.22), encoded by WP_015521164.1.

UDP-alpha-D-galactose biosynthesis
- UDP-alpha-D-glucose <-> UDP-alpha-D-galactose in the system. UDP-glucose 4-epimerase;UDP-galactose 4-epimerase;UDP-D-glucose/UDP-D-galactose 4-epimerase;UDP-glucose-4-epimerase (EC 5.1.3.2), encoded by WP_015560473.1.

colanic acid building blocks biosynthesis
- UDP-alpha-D-glucose <-> UDP-alpha-D-galactose in the system. UDP-glucose 4-epimerase;UDP-galactose 4-epimerase;UDP-D-glucose/UDP-D-galactose 4-epimerase;UDP-glucose-4-epimerase (EC 5.1.3.2), encoded by WP_015560473.1.

UDP-N-acetyl-D-galactosamine biosynthesis I
- UDP-N-acetyl-alpha-D-glucosamine <-> UDP-N-acetyl-alpha-D-galactosamine in the system. UDP-N-acetylglucosamine C4-epimerase;UDP-N-acetylgalactosamine 4-epimerase;UDP-N-acetylglucosamine 4-epimerase;UDP-N-acetylglucosamine 4'-epimerase;UDP-N-acetyl-glucosamine 4-epimerase (EC 5.1.3.7), encoded by WP_015560473.1.

L-ascorbate biosynthesis V
- UDP-alpha-D-glucuronate <-> UDP-alpha-D-galacturonate in the system. UDP-glucuronate 4-epimerase;UDP-D-glucuronic acid 4-epimerase (EC 5.1.3.6), encoded by WP_006856679.1.

UDP-alpha-D-galacturonate biosynthesis I (from UDP-D-glucuronate)
- UDP-alpha-D-glucuronate <-> UDP-alpha-D-galacturonate in the system. UDP-glucuronate 4-epimerase;UDP-D-glucuronic acid 4-epimerase (EC 5.1.3.6), encoded by WP_006856679.1.

propane degradation I
- methyl acetate + H2O -> acetate + methanol + H+ in the system. methyl acetate hydrolase, encoded by WP_006858601.1.
- propan-2-ol + NAD+ <-> acetone + NADH + H+ in the system. isopropanol dehydrogenase;propan-2-ol dehydrogenase, encoded by WP_006856639.1.

propane degradation II
- propan-2-ol + NAD+ <-> acetone + NADH + H+ in the system. isopropanol dehydrogenase;propan-2-ol dehydrogenase, encoded by WP_006856639.1.

NAD biosynthesis from 2-amino-3-carboxymuconate semialdehyde
- 2 H+ + 5-phospho-alpha-D-ribose 1-diphosphate + quinolinate -> CO2 + beta-nicotinate D-ribonucleotide + diphosphate in the system. quinolinate phosphoribosyl transferase (decarboxylating);quinolinate phosphoribosyltransferase (decarboxylating);nicotinate-nucleotide pyrophosphorylase (EC 2.4.2.19), encoded by WP_006856050.1.

pyruvate fermentation to ethanol I
- acetyl-CoA + formate <-> coenzyme A + pyruvate in the system. pyruvate formate-lyase;pyruvate formate lyase (EC 2.3.1.54), encoded by WP_015522214.1.

sucrose degradation V (sucrose alpha-glucosidase)
- D-glyceraldehyde 3-phosphate <-> glycerone phosphate in the system. triose phosphate isomerase;D-glyceraldehyde-3-phosphate aldose-ketose-isomerase;triosephosphate isomerase;triose-phosphate isomerase (EC 5.3.1.1), encoded by WP_006858104.1.

Methanobacterium thermoautotrophicum biosynthetic metabolism
- ATP + hydrogencarbonate + pyruvate -> ADP + oxaloacetate + H+ + phosphate in the system. pyruvate carboxylase (EC 6.4.1.1), encoded by WP_006858046.1.

L-arginine degradation VI (arginase 2 pathway)
- (S)-1-pyrroline-5-carboxylate + NADH-P-OR-NOP + 2 H+ -> NAD(P)+ + L-proline in the system. pyrroline-5-carboxylate reductase;PCA reductase (EC 1.5.1.2), encoded by WP_015559802.1.

L-ornithine degradation II (Stickland reaction)
- (S)-1-pyrroline-5-carboxylate + NADH-P-OR-NOP + 2 H+ -> NAD(P)+ + L-proline in the system. pyrroline-5-carboxylate reductase;PCA reductase (EC 1.5.1.2), encoded by WP_015559802.1.

L-proline biosynthesis II (from arginine)
- (S)-1-pyrroline-5-carboxylate + NADH-P-OR-NOP + 2 H+ -> NAD(P)+ + L-proline in the system. pyrroline-5-carboxylate reductase;PCA reductase (EC 1.5.1.2), encoded by WP_015559802.1.
- carbamoyl phosphate + L-ornithine <-> L-citrulline + H+ + phosphate in the system. L-ornithine carbamoyltransferase;ornithine carbamoyltransferase, catabolic (EC 2.1.3.3), encoded by WP_022111725.1.

4-amino-2-methyl-5-diphosphomethylpyrimidine biosynthesis
- 4-amino-2-methyl-5-(phosphooxymethyl)pyrimidine + ATP -> ADP + 4-amino-2-methyl-5-(diphosphooxymethyl)pyrimidine in the system. 4-amino-2-methyl-5-phosphomethylpyrimidine kinase;HMP-P kinase;4-amino-2-methyl-5-hydroxymethylpyrimidine phosphate kinase;hydroxymethylpyrimidine phosphate (HMP-P) kinase (EC 2.7.4.7), encoded by WP_006857875.1.

4-amino-2-methyl-5-diphosphomethylpyrimidine biosynthesis (yeast)
- 4-amino-2-methyl-5-(phosphooxymethyl)pyrimidine + ATP -> ADP + 4-amino-2-methyl-5-(diphosphooxymethyl)pyrimidine in the system. 4-amino-2-methyl-5-phosphomethylpyrimidine kinase;HMP-P kinase;4-amino-2-methyl-5-hydroxymethylpyrimidine phosphate kinase;hydroxymethylpyrimidine phosphate (HMP-P) kinase (EC 2.7.4.7), encoded by WP_006857875.1.
- 5-phospho-beta-D-ribosylamine + L-glutamate + diphosphate <-> L-glutamine + 5-phospho-alpha-D-ribose 1-diphosphate + H2O in the system. amidophosphoribosyltransferase;phosphoribosylpyrophosphate amidotransferase (EC 2.4.2.14), encoded by WP_015521580.1.

hydroxymethylpyrimidine salvage
- ATP + 4-amino-2-methyl-5-pyrimidinemethanol -> ADP + 4-amino-2-methyl-5-(phosphooxymethyl)pyrimidine + H+ in the system. HMP kinase;4-amino-2-methyl-5-hydroxymethylpyrimidine kinase;hydroxymethylpyrimidine (HMP) kinase (EC 2.7.1.49), encoded by WP_006857875.1.
- 4-amino-2-methyl-5-(phosphooxymethyl)pyrimidine + ATP -> ADP + 4-amino-2-methyl-5-(diphosphooxymethyl)pyrimidine in the system. 4-amino-2-methyl-5-phosphomethylpyrimidine kinase;HMP-P kinase;4-amino-2-methyl-5-hydroxymethylpyrimidine phosphate kinase;hydroxymethylpyrimidine phosphate (HMP-P) kinase (EC 2.7.4.7), encoded by WP_006857875.1.

L-cysteine biosynthesis IX (Trichomonas vaginalis)
- 2-oxoglutarate + 3-phospho-L-serine <-> 3-phosphooxypyruvate + L-glutamate in the system. phosphoserine transaminase;phosphoserine aminotransferase;3-phosphoserine aminotransferase (EC 2.6.1.52), encoded by WP_006856993.1 or WP_006858169.1.
- 3-phospho-D-glycerate + NAD+ <-> 3-phosphooxypyruvate + NADH + H+ in the system. D-3-phosphoglycerate dehydrogenase (EC 1.1.1.95), encoded by WP_006856994.1.

L-serine biosynthesis I
- 2-oxoglutarate + 3-phospho-L-serine <-> 3-phosphooxypyruvate + L-glutamate in the system. phosphoserine transaminase;phosphoserine aminotransferase;3-phosphoserine aminotransferase (EC 2.6.1.52), encoded by WP_006856993.1 or WP_006858169.1.
- 3-phospho-D-glycerate + NAD+ <-> 3-phosphooxypyruvate + NADH + H+ in the system. D-3-phosphoglycerate dehydrogenase (EC 1.1.1.95), encoded by WP_006856994.1.

PRPP biosynthesis
- ATP + ribose-5-phosphate <-> AMP + H+ + 5-phospho-alpha-D-ribose 1-diphosphate in the system. ribose-phosphate pyrophosphokinase;ribose-phosphate diphosphokinase (EC 2.7.6.1), encoded by WP_006856273.1.

L-threonine biosynthesis
- O-phospho-L-homoserine + H2O -> phosphate + L-threonine in the system. threonine synthase (EC 4.2.3.1), encoded by WP_006858029.1.

L-threonine degradation V
- L-threonine -> 2-oxobutanoate + ammonium in the system. L-threonine ammonia-lyase;threonine deaminase;threonine dehydratase;L-threonine deaminase (EC 4.3.1.19), encoded by WP_044999444.1.

propanoyl CoA degradation I
- ATP + hydrogencarbonate + propanoyl-CoA <-> ADP + (S)-methylmalonyl-CoA + H+ + phosphate in the system. propionyl-CoA carboxylase;propionyl CoA carboxylase (EC 6.4.1.3), encoded by WP_022113033.1.

thiamine salvage II
- ATP + 5-(2-hydroxyethyl)-4-methylthiazole -> ADP + H+ + 4-methyl-5-(2-phosphooxyethyl)thiazole in the system. hydroxyethylthiazole kinase (EC 2.7.1.50), encoded by WP_006857876.1.
- 4-amino-2-methyl-5-(diphosphooxymethyl)pyrimidine + H+ + 4-methyl-5-(2-phosphooxyethyl)thiazole -> diphosphate + thiamine phosphate in the system. TMP diphosphorylase;thiamine-phosphate diphosphorylase;thiamine monophosphate pyrophosphorylase;thiamine phosphate synthase (EC 2.5.1.3), encoded by WP_006857875.1.

thiamine diphosphate biosynthesis III (Staphylococcus)
- ATP + thiamine -> AMP + H+ + thiamine diphosphate in the system. thiamine pyrophosphokinase (EC 2.7.6.2), encoded by WP_006859277.1.

thiamine diphosphate biosynthesis IV (eukaryotes)
- ATP + thiamine -> AMP + H+ + thiamine diphosphate in the system. thiamine pyrophosphokinase (EC 2.7.6.2), encoded by WP_006859277.1.
- 4-amino-2-methyl-5-(diphosphooxymethyl)pyrimidine + H+ + 4-methyl-5-(2-phosphooxyethyl)thiazole -> diphosphate + thiamine phosphate in the system. TMP diphosphorylase;thiamine-phosphate diphosphorylase;thiamine monophosphate pyrophosphorylase;thiamine phosphate synthase (EC 2.5.1.3), encoded by WP_006857875.1.

thiamine salvage III
- ATP + thiamine -> AMP + H+ + thiamine diphosphate in the system. thiamine pyrophosphokinase (EC 2.7.6.2), encoded by WP_006859277.1.

L-phenylalanine biosynthesis III (cytosolic, plants)
- prephenate + H+ <-> CO2 + 3-phenyl-2-oxopropanoate + H2O in the system. prephenate dehydratase (EC 4.2.1.51), encoded by WP_006858917.1.

poly(ribitol phosphate) wall teichoic acid biosynthesis II (S. aureus)
- N-acetyl-alpha-D-glucosaminyldiphospho-ditrans,octacis-undecaprenol + UDP-N-acetyl-alpha-D-mannosamine -> ManNAc-GlcNAc-PP-undecaprenol + H+ + UDP in the system. N-acetylglucosaminyldiphosphoundecaprenol N-acetyl-beta-D-mannosaminyltransferase;UDP-N-acetylmannosamine transferase (EC 2.4.1.187), encoded by WP_006855895.1.

UDP-alpha-D-glucose biosynthesis I
- alpha-D-glucopyranose 1-phosphate <-> D-glucose-6-phosphate in the system. phosphoglucomutase;alpha-phosphoglucomutase (EC 5.4.2.2), encoded by WP_006855610.1 or WP_006856308.1.

chitin biosynthesis
- alpha-D-glucopyranose 1-phosphate <-> D-glucose-6-phosphate in the system. phosphoglucomutase;alpha-phosphoglucomutase (EC 5.4.2.2), encoded by WP_006855610.1 or WP_006856308.1.
- D-glucose-6-phosphate <-> beta-D-fructofuranose 6-phosphate in the system. phosphohexose isomerase;phosphoglucose isomerase;glucose-6-phosphate isomerase;Glucose-6-phosphate isomerase;glucose 6-phosphate isomerase (EC 5.3.1.9), encoded by WP_044999084.1.

glycogen degradation II
- alpha-D-glucopyranose 1-phosphate <-> D-glucose-6-phosphate in the system. phosphoglucomutase;alpha-phosphoglucomutase (EC 5.4.2.2), encoded by WP_006855610.1 or WP_006856308.1.

starch degradation III
- alpha-D-glucopyranose 1-phosphate <-> D-glucose-6-phosphate in the system. phosphoglucomutase;alpha-phosphoglucomutase (EC 5.4.2.2), encoded by WP_006855610.1 or WP_006856308.1.

starch degradation V
- alpha-D-glucopyranose 1-phosphate <-> D-glucose-6-phosphate in the system. phosphoglucomutase;alpha-phosphoglucomutase (EC 5.4.2.2), encoded by WP_006855610.1 or WP_006856308.1.

assimilatory sulfate reduction II
- ATP + H+ + sulfate <-> adenosine 5'-phosphosulfate + diphosphate in the system. sulfate adenylyltransferase;ATP sulfurylase (EC 2.7.7.4), encoded by WP_006856328.1 or WP_006856329.1.

assimilatory sulfate reduction III
- ATP + H+ + sulfate <-> adenosine 5'-phosphosulfate + diphosphate in the system. sulfate adenylyltransferase;ATP sulfurylase (EC 2.7.7.4), encoded by WP_006856328.1 or WP_006856329.1.

sulfate activation for sulfonation
- ATP + H+ + sulfate <-> adenosine 5'-phosphosulfate + diphosphate in the system. sulfate adenylyltransferase;ATP sulfurylase (EC 2.7.7.4), encoded by WP_006856328.1 or WP_006856329.1.

L-arginine degradation II (AST pathway)
- 2-oxoglutarate + N2-succinyl-L-ornithine <-> N2-succinyl-L-glutamate 5-semialdehyde + L-glutamate in the system. succinylornithine transaminase (EC 2.6.1.81), encoded by WP_006858403.1.

cardiolipin biosynthesis II
- CDP-DAG + sn-glycerol 3-phosphate -> CMP + 1-(3-sn-phosphatidyl)-sn-glycerol 3-phosphate + H+ in the system. CDP-diacylglycerol glycerol-3-phosphate 3-phosphatidyltransferase;phosphatidylglycerophosphate synthase;CDP-diacylglycerol--glycerol-3-phosphate 3-phosphatidyltransferase;phosphatidylglycerolphosphate synthase (EC 2.7.8.5), encoded by WP_006856058.1.

cardiolipin biosynthesis III
- CDP-DAG + sn-glycerol 3-phosphate -> CMP + 1-(3-sn-phosphatidyl)-sn-glycerol 3-phosphate + H+ in the system. CDP-diacylglycerol glycerol-3-phosphate 3-phosphatidyltransferase;phosphatidylglycerophosphate synthase;CDP-diacylglycerol--glycerol-3-phosphate 3-phosphatidyltransferase;phosphatidylglycerolphosphate synthase (EC 2.7.8.5), encoded by WP_006856058.1.

phosphatidylglycerol biosynthesis I (plastidic)
- CDP-DAG + sn-glycerol 3-phosphate -> CMP + 1-(3-sn-phosphatidyl)-sn-glycerol 3-phosphate + H+ in the system. CDP-diacylglycerol glycerol-3-phosphate 3-phosphatidyltransferase;phosphatidylglycerophosphate synthase;CDP-diacylglycerol--glycerol-3-phosphate 3-phosphatidyltransferase;phosphatidylglycerolphosphate synthase (EC 2.7.8.5), encoded by WP_006856058.1.

phosphatidylglycerol biosynthesis II (non-plastidic)
- CDP-DAG + sn-glycerol 3-phosphate -> CMP + 1-(3-sn-phosphatidyl)-sn-glycerol 3-phosphate + H+ in the system. CDP-diacylglycerol glycerol-3-phosphate 3-phosphatidyltransferase;phosphatidylglycerophosphate synthase;CDP-diacylglycerol--glycerol-3-phosphate 3-phosphatidyltransferase;phosphatidylglycerolphosphate synthase (EC 2.7.8.5), encoded by WP_006856058.1.

peptidoglycan biosynthesis I (meso-diaminopimelate containing)
- UDP-N-acetyl-alpha-D-muramoyl-L-alanyl-gamma-D-glutamyl-meso-2,6-diaminopimeloyl-D-alanyl-D-alanine + di-trans,octa-cis-undecaprenyl phosphate -> undecaprenyldiphospho-N-acetylmuramoyl-L-alanyl-gamma-D-glutamyl-meso-2,6-diaminopimeloyl-D-alanyl-D-alanine + UMP in the system. phospho-N-acetylmuramoyl-pentapeptide-transferase (EC 2.7.8.13), encoded by WP_006856128.1.

sulfoacetaldehyde degradation I
- acetyl-CoA + phosphate <-> acetyl phosphate + coenzyme A in the system. phosphate acetyltransferase;phosphotransacetylase (EC 2.3.1.8), encoded by WP_015561558.1.

sulfolactate degradation II
- acetyl-CoA + phosphate <-> acetyl phosphate + coenzyme A in the system. phosphate acetyltransferase;phosphotransacetylase (EC 2.3.1.8), encoded by WP_015561558.1.

5,6-dimethylbenzimidazole biosynthesis II (anaerobic)
- 5-amino-1-(5-phospho-beta-D-ribosyl)imidazole + A(H2) + S-Adenosyl-L-methionine -> ammonium + an oxidized electron carrier + 5'-deoxyadenosine + 5-hydroxybenzimidazole + formate + L-methionine + 2 H+ + phosphate in the system. 5-hydroxybenzimidazole synthase (EC 4.1.99.23), encoded by WP_044999448.1. PMID 26246619.

1,5-anhydrofructose degradation
- D-glucose-6-phosphate <-> beta-D-fructofuranose 6-phosphate in the system. phosphohexose isomerase;phosphoglucose isomerase;glucose-6-phosphate isomerase;Glucose-6-phosphate isomerase;glucose 6-phosphate isomerase (EC 5.3.1.9), encoded by WP_044999084.1.
- D-mannose-6-phosphate <-> beta-D-fructofuranose 6-phosphate in the system. phosphomannose isomerase;mannose-6-phosphate isomerase (EC 5.3.1.8), encoded by WP_015559783.1.

D-sorbitol biosynthesis I
- D-glucose-6-phosphate <-> beta-D-fructofuranose 6-phosphate in the system. phosphohexose isomerase;phosphoglucose isomerase;glucose-6-phosphate isomerase;Glucose-6-phosphate isomerase;glucose 6-phosphate isomerase (EC 5.3.1.9), encoded by WP_044999084.1.

formaldehyde oxidation I
- D-glucose-6-phosphate <-> beta-D-fructofuranose 6-phosphate in the system. phosphohexose isomerase;phosphoglucose isomerase;glucose-6-phosphate isomerase;Glucose-6-phosphate isomerase;glucose 6-phosphate isomerase (EC 5.3.1.9), encoded by WP_044999084.1.

sucrose biosynthesis III
- D-glucose-6-phosphate <-> beta-D-fructofuranose 6-phosphate in the system. phosphohexose isomerase;phosphoglucose isomerase;glucose-6-phosphate isomerase;Glucose-6-phosphate isomerase;glucose 6-phosphate isomerase (EC 5.3.1.9), encoded by WP_044999084.1.

spermidine biosynthesis I
- putrescine + S-adenosyl 3-(methylsulfanyl)propylamine <-> S-methyl-5'-thioadenosine + H+ + spermidine in the system. spermidine synthase (EC 2.5.1.16), encoded by WP_006857017.1.

coenzyme A biosynthesis II (eukaryotic)
- H+ + (R)-4'-phosphopantothenoyl-L-cysteine -> CO2 + 4'-phosphopantetheine in the system. phosphopantothenoylcysteine decarboxylase;4'-phosphopantothenoylcysteine decarboxylase (EC 4.1.1.36), encoded by WP_015559741.1.
- ATP + 4'-phosphopantetheine + H+ -> 3'-dephospho-CoA + diphosphate in the system. 4'-phosphopantetheine adenylyltransferase;pantetheine-phosphate adenylyltransferase;4'-phosphopantotheine adenylyltransferase (EC 2.7.7.3), encoded by WP_006856061.1.

D-cycloserine biosynthesis
- acetyl-CoA + L-serine -> O-acetyl-L-serine + coenzyme A in the system. serine acetyltransferase;serine O-acetyltransferase (EC 2.3.1.30), encoded by WP_006858583.1.

L-cysteine biosynthesis VII (from S-sulfo-L-cysteine)
- acetyl-CoA + L-serine -> O-acetyl-L-serine + coenzyme A in the system. serine acetyltransferase;serine O-acetyltransferase (EC 2.3.1.30), encoded by WP_006858583.1.

seleno-amino acid biosynthesis (plants)
- acetyl-CoA + L-serine -> O-acetyl-L-serine + coenzyme A in the system. serine acetyltransferase;serine O-acetyltransferase (EC 2.3.1.30), encoded by WP_006858583.1.

homocysteine and cysteine interconversion
- L-cysteine + O-succinyl-L-homoserine <-> L-cystathionine + H+ + succinate in the system. cystathionine gamma-synthase;cystathionine gamma-lyase;O-succinylhomoserine(thiol)-lyase (EC 2.5.1.48), encoded by WP_006857946.1.

2'-deoxymugineic acid phytosiderophore biosynthesis
- ATP + L-methionine + H2O -> diphosphate + phosphate + S-Adenosyl-L-methionine in the system. methionine adenosyltransferase;S-adenosylmethionine synthetase;S-adenosylmethionine synthase (EC 2.5.1.6), encoded by WP_022113335.1.

L-methionine degradation I (to L-homocysteine)
- ATP + L-methionine + H2O -> diphosphate + phosphate + S-Adenosyl-L-methionine in the system. methionine adenosyltransferase;S-adenosylmethionine synthetase;S-adenosylmethionine synthase (EC 2.5.1.6), encoded by WP_022113335.1.

S-adenosyl-L-methionine biosynthesis
- ATP + L-methionine + H2O -> diphosphate + phosphate + S-Adenosyl-L-methionine in the system. methionine adenosyltransferase;S-adenosylmethionine synthetase;S-adenosylmethionine synthase (EC 2.5.1.6), encoded by WP_022113335.1.

S-adenosyl-L-methionine cycle II
- ATP + L-methionine + H2O -> diphosphate + phosphate + S-Adenosyl-L-methionine in the system. methionine adenosyltransferase;S-adenosylmethionine synthetase;S-adenosylmethionine synthase (EC 2.5.1.6), encoded by WP_022113335.1.

ethylene biosynthesis I (plants)
- ATP + L-methionine + H2O -> diphosphate + phosphate + S-Adenosyl-L-methionine in the system. methionine adenosyltransferase;S-adenosylmethionine synthetase;S-adenosylmethionine synthase (EC 2.5.1.6), encoded by WP_022113335.1.

NAD salvage pathway II (PNC IV cycle)
- beta-nicotinamide D-ribonucleotide + H2O -> ammonium + beta-nicotinate D-ribonucleotide in the system. NMN amidohydrolase (EC 3.5.1.42), encoded by WP_006856059.1.

aliphatic glucosinolate biosynthesis, side chain elongation cycle
- Amino-Acids-20 + 6-(methylsulfanyl)-2-oxohexanoate <-> 2-Oxo-carboxylates + L-dihomomethionine in the system. 2-oxo-6-methylthiohexanoate aminotransferase, encoded by WP_006858225.1.

NAD phosphorylation and dephosphorylation
- ATP + NAD+ -> ADP + NADP+ + H+ in the system. NAD kinase;NAD(+) kinase (EC 2.7.1.23), encoded by WP_006857653.1.

NAD phosphorylation and transhydrogenation
- ATP + NAD+ -> ADP + NADP+ + H+ in the system. NAD kinase;NAD(+) kinase (EC 2.7.1.23), encoded by WP_006857653.1.

NAD/NADP-NADH/NADPH mitochondrial interconversion (yeast)
- ATP + NAD+ -> ADP + NADP+ + H+ in the system. NAD kinase;NAD(+) kinase (EC 2.7.1.23), encoded by WP_006857653.1.

peptidoglycan maturation (meso-diaminopimelate containing)
- CPD-17927 + H2O -> CPD-17926 + D-alanine in the system. D-alanyl-D-alanine carboxypeptidase;peptidoglycan DD-carboxypeptidase (EC 3.4.16.4), encoded by WP_006858050.1 or WP_082241372.1.

formaldehyde oxidation VII (THF pathway)
- (-)CH2H4folate + NADP+ <-> 5-10-METHENYL-THF-GLU-N + NADPH in the system. NADP-dependent methylene tetrahydrofolate dehydrogenase;NADP+-dependent methylenetetrahydrofolate dehydrogenase;NADP-dependent methylenetetrahydrofolate dehydrogenase;5,10-methylenetetrahydrofolate:NADP+ oxidoreductase (EC 1.5.1.5), encoded by WP_044998497.1.
- 5-10-METHENYL-THF-GLU-N + H2O <-> FORMYL-THF-GLU-N + H+ in the system. methenyl tetrahydrofolate cyclohydrolase;methenyltetrahydrofolate cyclohydrolase;5,10-methenyltetrahydrofolate 5-hydrolase (decyclizing);5,10-methenyl-tetrahydropteroyl-[gamma-Glu] 5-hydrolase (decyclizing) (EC 3.5.4.9), encoded by WP_006855594.1 or WP_044998497.1.

L-histidine degradation III
- 5-10-METHENYL-THF-GLU-N + H2O <-> FORMYL-THF-GLU-N + H+ in the system. methenyl tetrahydrofolate cyclohydrolase;methenyltetrahydrofolate cyclohydrolase;5,10-methenyltetrahydrofolate 5-hydrolase (decyclizing);5,10-methenyl-tetrahydropteroyl-[gamma-Glu] 5-hydrolase (decyclizing) (EC 3.5.4.9), encoded by WP_006855594.1 or WP_044998497.1.

3-hydroxy-L-homotyrosine biosynthesis
- acetyl-CoA + 3-(4-hydroxyphenyl)pyruvate + H2O -> coenzyme A + 2-(4-hydroxybenzyl)-malate + H+ in the system. 2-(4-hydroxybenzyl)-malate synthase, encoded by WP_006858896.1. PMID 22998630.

hyaluronan degradation
- 3-(4-deoxy-beta-D-gluc-4-enuronosyl)-N-acetyl-D-glucosamine + H2O -> 4-deoxy-L-threo-hex-4-enopyranuronate + N-Acetyl-D-glucosamine in the system. unsaturated hyaluronan disaccharide hydrolase (EC 3.2.1.179, 3.2.1.180), encoded by WP_006855787.1. PMID 16630576, 10441389, 15148314, 4730325.

D-mannose degradation
- D-mannose-6-phosphate <-> beta-D-fructofuranose 6-phosphate in the system. phosphomannose isomerase;mannose-6-phosphate isomerase (EC 5.3.1.8), encoded by WP_015559783.1.

beta-1,4-D-mannosyl-N-acetyl-D-glucosamine degradation
- D-mannose-6-phosphate <-> beta-D-fructofuranose 6-phosphate in the system. phosphomannose isomerase;mannose-6-phosphate isomerase (EC 5.3.1.8), encoded by WP_015559783.1.

mannitol biosynthesis
- D-mannose-6-phosphate <-> beta-D-fructofuranose 6-phosphate in the system. phosphomannose isomerase;mannose-6-phosphate isomerase (EC 5.3.1.8), encoded by WP_015559783.1.

mannitol degradation II
- D-mannose-6-phosphate <-> beta-D-fructofuranose 6-phosphate in the system. phosphomannose isomerase;mannose-6-phosphate isomerase (EC 5.3.1.8), encoded by WP_015559783.1.

C4 photosynthetic carbon assimilation cycle, NADP-ME type
- (S)-malate + NADP+ -> CO2 + NADPH + pyruvate in the system. malate dehydrogenase (oxaloacetate-decarboxylating) (NADP+) (EC 1.1.1.40), encoded by WP_044998978.1.

leukotriene biosynthesis
- leukotriene-D4 + H2O -> leukotriene-E4 + glycine in the system. LTE4 dipeptidase;LTD4 dipeptidase 2 (EC 3.4.13.19), encoded by WP_006855827.1.